Microbial metabolism in diverse environments - Leptotrichia sp. oral taxon 212
KEGG pathway leo01120
Organism: Leptotrichia sp. oral taxon 212 (Prokaryotes > Bacteria > Fusobacteriota > Leptotrichia)
The steps and any description are KEGG's general ones. This genome's genes are matched to them by orthology.
Only part of this genome's gene assignments is listed here.
Class: Pathway map

## Formaldehyde assimilation, ribulose monophosphate pathway (module M00345, partly present)
(1) D-Ribulose 5-phosphate + Formaldehyde <=> D-arabino-Hex-3-ulose 6-phosphate. Reaction R05338.
(2) D-arabino-Hex-3-ulose 6-phosphate <=> D-Fructose 6-phosphate. Reaction R05339.
(3) D-Fructose 6-phosphate <=> D-Fructose 1,6-bisphosphate. ATP + D-Fructose 6-phosphate <=> ADP + D-Fructose 1,6-bisphosphate (R00756, EC 2.7.1.11). Catalysed by 6-phosphofructokinase 1: AMK43_06690.
(4) D-Fructose 1,6-bisphosphate <=> D-Glyceraldehyde 3-phosphate. D-Fructose 1,6-bisphosphate <=> Glycerone phosphate + D-Glyceraldehyde 3-phosphate (R01068, EC 4.1.2.13). Catalysed by fructose-bisphosphate aldolase, class II: AMK43_06795.

## C4-dicarboxylic acid cycle, phosphoenolpyruvate carboxykinase type (module M00170, partly present)
(1) Phosphoenolpyruvate <=> Oxaloacetate. Orthophosphate + Oxaloacetate <=> H2O + Phosphoenolpyruvate + CO2 (R00345, EC 4.1.1.31). Catalysed by phosphoenolpyruvate carboxylase: AMK43_02055.
(2) Oxaloacetate <=> L-Aspartate. Reaction R00355.
(3) L-Aspartate <=> Oxaloacetate. Reaction R00355.
(4) Oxaloacetate <=> Phosphoenolpyruvate. ATP + Oxaloacetate <=> ADP + Phosphoenolpyruvate + CO2 (R00341, EC 4.1.1.49). Catalysed by phosphoenolpyruvate carboxykinase (ATP): AMK43_00100.

## Further reactions
Acetyl-CoA <=> Malonyl-CoA. ATP + Acetyl-CoA + HCO3- <=> ADP + Orthophosphate + Malonyl-CoA (R00742, EC 6.4.1.2). Catalysed by acetyl-CoA carboxylase, biotin carboxylase subunit: AMK43_09120.
Acetyl-CoA <=> Pyruvate. 2 Reduced ferredoxin + Acetyl-CoA + CO2 + 2 H+ <=> 2 Oxidized ferredoxin + Pyruvate + CoA (R01196, EC 1.2.7.1). Catalysed by pyruvate-ferredoxin/flavodoxin oxidoreductase: AMK43_01155.
Acetyl-CoA <=> Pyruvate. Pyruvate + CoA + Oxidized flavodoxin <=> Acetyl-CoA + CO2 + Reduced flavodoxin (R10866, EC 1.2.8.1). Catalysed by pyruvate-ferredoxin/flavodoxin oxidoreductase: AMK43_01155.
Pyruvate <=> Phosphoenolpyruvate. ATP + Pyruvate + Orthophosphate <=> AMP + Phosphoenolpyruvate + Diphosphate (R00206, EC 2.7.9.1). Catalysed by pyruvate, orthophosphate dikinase: AMK43_02040.
Isocitrate <=> cis-Aconitate. Isocitrate <=> cis-Aconitate + H2O (R01900, EC 4.2.1.3). Catalysed by aconitate hydratase: AMK43_07725.
cis-Aconitate <=> Citrate. Citrate <=> cis-Aconitate + H2O (R01325, EC 4.2.1.3). Catalysed by aconitate hydratase: AMK43_07725.
Oxaloacetate + Acetyl-CoA <=> Citrate. Citrate + CoA <=> Acetyl-CoA + H2O + Oxaloacetate (R00351, EC 2.3.3.1). Catalysed by citrate synthase: AMK43_07715.
2-Oxoglutarate <=> L-Glutamate. L-Glutamate + NADP+ + H2O <=> 2-Oxoglutarate + Ammonia + NADPH + H+ (R00248, EC 1.4.1.13). Catalysed by glutamate synthase (NADPH) small chain: AMK43_04810.
3-Phospho-D-glycerate <=> 3-Phospho-D-glyceroyl phosphate. ATP + 3-Phospho-D-glycerate <=> ADP + 3-Phospho-D-glyceroyl phosphate (R01512, EC 2.7.2.3). Catalysed by phosphoglycerate kinase: AMK43_10655.
3-Phospho-D-glyceroyl phosphate <=> D-Glyceraldehyde 3-phosphate. D-Glyceraldehyde 3-phosphate + Orthophosphate + NAD+ <=> 3-Phospho-D-glyceroyl phosphate + NADH + H+ (R01061, EC 1.2.1.12). Catalysed by glyceraldehyde 3-phosphate dehydrogenase (phosphorylating): AMK43_00235.
D-Glyceraldehyde 3-phosphate <=> Glycerone phosphate (R01015, EC 5.3.1.1). Catalysed by triosephosphate isomerase (TIM): tpiA (AMK43_02360).
D-Fructose 1,6-bisphosphate <=> D-Fructose 6-phosphate. D-Fructose 1,6-bisphosphate + H2O <=> D-Fructose 6-phosphate + Orthophosphate (R00762, EC 3.1.3.11). Catalysed by fructose-1,6-bisphosphatase III: AMK43_06585.
D-Erythrose 4-phosphate + Glycerone phosphate <=> Sedoheptulose 1,7-bisphosphate. Sedoheptulose 1,7-bisphosphate <=> Glycerone phosphate + D-Erythrose 4-phosphate (R01829, EC 4.1.2.13). Catalysed by fructose-bisphosphate aldolase, class II: AMK43_06795.
L-Lysine <=> D-Lysine (R00460, EC 5.1.1.10). Catalysed by amino-acid racemase: AMK43_08095.
Glycine <=> L-Serine. 5,10-Methylenetetrahydrofolate + Glycine + H2O <=> Tetrahydrofolate + L-Serine (R00945, EC 2.1.2.1). Catalysed by glycine hydroxymethyltransferase: glyA (AMK43_07740).
2-Phospho-D-glycerate <=> Phosphoenolpyruvate. 2-Phospho-D-glycerate <=> Phosphoenolpyruvate + H2O (R00658, EC 4.2.1.11). Catalysed by enolase 1/2/3: eno (AMK43_01510).
D-Fructose 6-phosphate <=> alpha-D-Glucose 6-phosphate. alpha-D-Glucose 6-phosphate <=> D-Fructose 6-phosphate (R13199, EC 5.3.1.9). Catalysed by glucose-6-phosphate isomerase: AMK43_10715.
alpha-D-Glucose 6-phosphate <=> beta-D-Glucose 6-phosphate (R02739, EC 5.3.1.9). Catalysed by glucose-6-phosphate isomerase: AMK43_10715.
L-Aspartate <=> 4-Phospho-L-aspartate. ATP + L-Aspartate <=> ADP + 4-Phospho-L-aspartate (R00480, EC 2.7.2.4). Catalysed by aspartate kinase: AMK43_06610, AMK43_07690.
4-Phospho-L-aspartate <=> L-Aspartate 4-semialdehyde. L-Aspartate 4-semialdehyde + Orthophosphate + NADP+ <=> 4-Phospho-L-aspartate + NADPH + H+ (R02291, EC 1.2.1.11). Catalysed by aspartate-semialdehyde dehydrogenase: AMK43_07675.
3-Dehydro-L-gulonate 6-phosphate <=> L-Xylulose 5-phosphate. 3-Dehydro-L-gulonate 6-phosphate + H+ <=> L-Xylulose 5-phosphate + CO2 (R07125, EC 4.1.1.85). Catalysed by 3-dehydro-L-gulonate-6-phosphate decarboxylase: ulaD (AMK43_10770).
Acetaldehyde <=> Acetate. Acetaldehyde + NAD+ + H2O <=> Acetate + NADH + H+ (R00710, EC 1.2.1.3). Catalysed by aldehyde dehydrogenase (NAD+): AMK43_04410.
Pyruvate <=> Phosphoenolpyruvate. ATP + Pyruvate <=> ADP + Phosphoenolpyruvate (R00200, EC 2.7.1.40). Catalysed by pyruvate kinase: AMK43_06685.
Pyruvate <=> Acetyl-CoA. Pyruvate + CoA + NAD+ <=> Acetyl-CoA + CO2 + NADH + H+ (R00209, EC 1.2.1.104). Catalysed by pyruvate dehydrogenase E1 component subunit alpha: AMK43_02720; pyruvate dehydrogenase E1 component subunit beta: AMK43_02725; dihydrolipoyl dehydrogenase: AMK43_02735; pyruvate dehydrogenase E2 component (dihydrolipoyllysine-residue acetyltransferase): AMK43_02730.
Pyruvate <=> Acetyl-CoA. Acetyl-CoA + Formate <=> CoA + Pyruvate (R00212, EC 2.3.1.54). Catalysed by formate C-acetyltransferase: AMK43_08350.
L-Glutamate <=> L-Glutamine. 2 L-Glutamate + NADP+ <=> L-Glutamine + 2-Oxoglutarate + NADPH + H+ (R00114, EC 1.4.1.13). Catalysed by glutamate synthase (NADPH) small chain: AMK43_04810.
L-Glutamate <=> 2-Oxoglutarate. L-Glutamate + NAD+ + H2O <=> 2-Oxoglutarate + Ammonia + NADH + H+ (R00243, EC 1.4.1.2). Catalysed by glutamate dehydrogenase: AMK43_06830.
2-Oxoglutarate <=> Succinyl-CoA. 2-Oxoglutarate + CoA + NAD+ <=> Succinyl-CoA + CO2 + NADH + H+ (R08549, EC 1.2.1.105). Catalysed by dihydrolipoyl dehydrogenase: AMK43_02735.
L-Glutamate <=> L-Glutamyl-tRNA(Glu). tRNA(Glu) + L-Glutamate + ATP <=> L-Glutamyl-tRNA(Glu) + Diphosphate + AMP (R05578, EC 6.1.1.17). Catalysed by glutamyl-tRNA synthetase: AMK43_06150.
Isocitrate <=> 2-Oxoglutarate. Isocitrate + NAD+ <=> 2-Oxoglutarate + CO2 + NADH + H+ (R00709, EC 1.1.1.41). Catalysed by isocitrate dehydrogenase (NAD+): AMK43_07720.
3-Phospho-D-glycerate <=> 3-Phosphonooxypyruvate. 3-Phospho-D-glycerate + NAD+ <=> 3-Phosphonooxypyruvate + NADH + H+ (R01513, EC 1.1.1.95). Catalysed by D-3-phosphoglycerate dehydrogenase / 2-oxoglutarate reductase: AMK43_05840.
D-Glyceraldehyde 3-phosphate <=> 3-Phospho-D-glycerate. D-Glyceraldehyde 3-phosphate + NADP+ + H2O <=> 3-Phospho-D-glycerate + NADPH + H+ (R01058, EC 1.2.1.9). Catalysed by glyceraldehyde-3-phosphate dehydrogenase (NADP+): AMK43_09155.
D-Ribose 5-phosphate <=> 5-Phospho-alpha-D-ribose 1-diphosphate. ATP + D-Ribose 5-phosphate <=> AMP + 5-Phospho-alpha-D-ribose 1-diphosphate (R01049, EC 2.7.6.1). Catalysed by ribose-phosphate pyrophosphokinase: AMK43_10725.
L-Serine <=> 5,10-Methylenetetrahydromethanopterin. L-Serine + 5,6,7,8-Tetrahydromethanopterin <=> 5,10-Methylenetetrahydromethanopterin + Glycine + H2O (R09099, EC 2.1.2.1). Catalysed by glycine hydroxymethyltransferase: glyA.
2-Phospho-D-glycerate <=> 3-Phospho-D-glycerate (R01518, EC 5.4.2.11, 5.4.2.12). Catalysed by 2,3-bisphosphoglycerate-dependent phosphoglycerate mutase: gpmA (AMK43_00755); 2,3-bisphosphoglycerate-independent phosphoglycerate mutase: AMK43_08860.
alpha-D-Glucose 6-phosphate <=> beta-D-Fructose 6-phosphate (R02740, EC 5.3.1.9). Catalysed by glucose-6-phosphate isomerase: AMK43_10715.
L-Aspartate 4-semialdehyde <=> (2S,4S)-4-Hydroxy-2,3,4,5-tetrahydrodipicolinate. L-Aspartate 4-semialdehyde + Pyruvate <=> (2S,4S)-4-Hydroxy-2,3,4,5-tetrahydrodipicolinate + H2O (R10147, EC 4.3.3.7). Catalysed by 4-hydroxy-tetrahydrodipicolinate synthase: AMK43_07680.
Ammonia <=> L-Glutamine. ATP + L-Glutamate + Ammonia <=> ADP + Orthophosphate + L-Glutamine (R00253, EC 6.3.1.2). Catalysed by glutamine synthetase: AMK43_06835.
Carbamoyl phosphate <=> Ammonia + CO2. ATP + Ammonia + HCO3- <=> ADP + Carbamoyl phosphate + H2O (R00150, EC 2.7.2.2). Catalysed by carbamate kinase: AMK43_05975.
D-Glucose 1-phosphate <=> UDP-glucose. UTP + D-Glucose 1-phosphate <=> Diphosphate + UDP-glucose (R00289, EC 2.7.7.9). Catalysed by UTP--glucose-1-phosphate uridylyltransferase: AMK43_11190.
Ethanol <=> Acetaldehyde. Ethanol + NAD+ <=> Acetaldehyde + NADH + H+ (R00754, EC 1.1.1.1). Catalysed by alcohol dehydrogenase, propanol-preferring: adhP (AMK43_07025).
D-Fructose 1-phosphate <=> Glycerone phosphate. D-Fructose 1-phosphate <=> Glycerone phosphate + D-Glyceraldehyde (R02568, EC 4.1.2.13). Catalysed by fructose-bisphosphate aldolase, class II: AMK43_06795.
alpha-D-Glucose <=> beta-D-Glucose (R01602, EC 5.1.3.3). Catalysed by aldose 1-epimerase: AMK43_02025.
beta-D-Glucose <=> beta-D-Glucose 6-phosphate. ATP + beta-D-Glucose <=> ADP + beta-D-Glucose 6-phosphate (R01600, EC 2.7.1.2). Catalysed by glucokinase: AMK43_08235.
alpha-D-Glucose <=> alpha-D-Glucose 6-phosphate. ATP + alpha-D-Glucose <=> ADP + alpha-D-Glucose 6-phosphate (R01786, EC 2.7.1.2). Catalysed by glucokinase: AMK43_08235.
D-Glucose 1-phosphate <=> alpha-D-Glucose 6-phosphate (R00959, EC 5.4.2.2). Catalysed by phosphoglucomutase: AMK43_01800, AMK43_11065.
Butanoyl-CoA <=> Crotonoyl-CoA. Butanoyl-CoA + NAD+ <=> Crotonoyl-CoA + NADH + H+ (R01171, EC 1.3.1.44). Catalysed by enoyl-[acyl-carrier protein] reductase / trans-2-enoyl-CoA reductase (NAD+): AMK43_04395.
L-Homoserine <=> O-Phospho-L-homoserine. ATP + L-Homoserine <=> ADP + O-Phospho-L-homoserine (R01771, EC 2.7.1.39). Catalysed by homoserine kinase: AMK43_04985.
O-Phospho-L-homoserine <=> L-Threonine. O-Phospho-L-homoserine + H2O <=> L-Threonine + Orthophosphate (R01466, EC 4.2.3.1). Catalysed by threonine synthase: AMK43_06095.
L-Threonine <=> Glycine. L-Threonine <=> Glycine + Acetaldehyde (R00751, EC 4.1.2.48). Catalysed by threonine aldolase: AMK43_01260.
L-Homoserine <=> L-Aspartate 4-semialdehyde. L-Homoserine + NAD+ <=> L-Aspartate 4-semialdehyde + NADH + H+ (R01773, EC 1.1.1.3). Catalysed by homoserine dehydrogenase: AMK43_06615.
L-Homoserine <=> L-Aspartate 4-semialdehyde. L-Homoserine + NADP+ <=> L-Aspartate 4-semialdehyde + NADPH + H+ (R01775, EC 1.1.1.3). Catalysed by homoserine dehydrogenase: AMK43_06615.
L-Homoserine <=> O-Succinyl-L-homoserine. Succinyl-CoA + L-Homoserine <=> CoA + O-Succinyl-L-homoserine (R01777, EC 2.3.1.46). Catalysed by homoserine O-succinyltransferase/O-acetyltransferase: AMK43_06945.
(S)-Lactate <=> (S)-Malate. (S)-Malate <=> (S)-Lactate + CO2 (R11074, EC 4.1.1.101). Catalysed by malolactic enzyme: AMK43_05115.
LL-2,6-Diaminoheptanedioate <=> meso-2,6-Diaminoheptanedioate (R02735, EC 5.1.1.7). Catalysed by diaminopimelate epimerase: AMK43_07685.
meso-2,6-Diaminoheptanedioate <=> L-Lysine. meso-2,6-Diaminoheptanedioate <=> L-Lysine + CO2 (R00451, EC 4.1.1.20). Catalysed by diaminopimelate decarboxylase: AMK43_07695.
D-Fructose <=> D-Fructose 1-phosphate. Protein N(pi)-phospho-L-histidine + D-Fructose <=> Protein histidine + D-Fructose 1-phosphate (R03232, EC 2.7.1.202). Catalysed by fructose PTS system EIIA component: AMK43_01070.
2,3,4,5-Tetrahydrodipicolinate <=> (2S,4S)-4-Hydroxy-2,3,4,5-tetrahydrodipicolinate. 2,3,4,5-Tetrahydrodipicolinate + NAD+ + H2O <=> (2S,4S)-4-Hydroxy-2,3,4,5-tetrahydrodipicolinate + NADH + H+ (R04198, EC 1.17.1.8). Catalysed by 4-hydroxy-tetrahydrodipicolinate reductase: AMK43_04355.
2,3,4,5-Tetrahydrodipicolinate <=> (2S,4S)-4-Hydroxy-2,3,4,5-tetrahydrodipicolinate. 2,3,4,5-Tetrahydrodipicolinate + NADP+ + H2O <=> (2S,4S)-4-Hydroxy-2,3,4,5-tetrahydrodipicolinate + NADPH + H+ (R04199, EC 1.17.1.8). Catalysed by 4-hydroxy-tetrahydrodipicolinate reductase: AMK43_04355.
Chloroacetaldehyde <=> Chloroacetic acid. Chloroacetaldehyde + NAD+ + H2O <=> Chloroacetic acid + NADH + H+ (R05286, EC 1.2.1.3). Catalysed by aldehyde dehydrogenase (NAD+): AMK43_04410.
trans-3-Chloro-2-propene-1-ol <=> trans-3-Chloroallyl aldehyde. trans-3-Chloro-2-propene-1-ol + NAD+ <=> trans-3-Chloroallyl aldehyde + NADH + H+ (R05233, EC 1.1.1.1). Catalysed by alcohol dehydrogenase, propanol-preferring: adhP.
trans-3-Chloroallyl aldehyde <=> trans-3-Chloroacrylic acid. trans-3-Chloroallyl aldehyde + H2O <=> trans-3-Chloroacrylic acid + 2 H+ (R05237, EC 1.2.1.3). Catalysed by aldehyde dehydrogenase (NAD+): AMK43_04410.
cis-3-Chloro-2-propene-1-ol <=> cis-3-Chloroallyl aldehyde. cis-3-Chloro-2-propene-1-ol + NAD+ <=> cis-3-Chloroallyl aldehyde + NADH + H+ (R05234, EC 1.1.1.1). Catalysed by alcohol dehydrogenase, propanol-preferring: adhP.
cis-3-Chloroallyl aldehyde <=> cis-3-Chloroacrylic acid. cis-3-Chloroallyl aldehyde + H2O <=> cis-3-Chloroacrylic acid + 2 H+ (R05238, EC 1.2.1.3). Catalysed by aldehyde dehydrogenase (NAD+): AMK43_04410.
1-Hydroxymethylnaphthalene <=> 1-Naphthaldehyde. 1-Hydroxymethylnaphthalene + NAD+ <=> 1-Naphthaldehyde + NADH + H+ (R06917, EC 1.1.1.1). Catalysed by alcohol dehydrogenase, propanol-preferring: adhP.
(2-Naphthyl)methanol <=> 2-Naphthaldehyde. (2-Naphthyl)methanol + NAD+ <=> 2-Naphthaldehyde + NADH + H+ (R06927, EC 1.1.1.1). Catalysed by alcohol dehydrogenase, propanol-preferring: adhP.

## Modules complete in this genome
Ascorbate degradation, ascorbate => D-xylulose-5P (M00550)
